Nucleotide sugar metabolism in Streptococcus mutans ST1
Subsystem of AGORA2 Streptococcus mutans ST1, a genome-scale metabolic model of Streptococcus mutans ST1, version 2.01. It holds 4 reactions and 8 genes.

reaction | equation | compartment | EC | gene rule | PMID
DDOGE: CDP-3,6-dideoxy-D-glucose 2-epimerase | CDP-3,6-dideoxy-D-glucose <-> CDP-3,6-dideoxy-D-mannose | cytosol | - | SMU83_RS08625 or wecB [WP_002263104.1] | -
G1PTT: Glucose-1-Phosphate Thymidylyltransferase | dTTP + D-Glucose 1-phosphate + H+ -> dTDP-glucose(2-) + Diphosphate | cytosol | 2.7.7.24 | rfbA [WP_002263084.1] or SMU83_RS08535 | -
TDPGDH: DTDPglucose 4, 6-Dehydratase | dTDP-glucose(2-) -> dTDP-4-dehydro-6-deoxy-alpha-D-glucose(2-) + H2O | cytosol | 4.2.1.46 | WP_002296742.1 or SMU83_RS08545 | -
R5PPT: ATP:D-ribose-5-phosphate 1-phosphotransferase | ATP + alpha-D-Ribose 5-phosphate <-> ADP + H+ + D-Ribose 1,5-bisphosphate | cytosol | - | WP_002262254.1 or SMU83_RS03685 | -